One subsystem of SR_RA (itsamit/BovineGut), a genome-scale metabolic model of an organism or community that the file does not name: 24 reactions and 17 genes.
The model file names no subsystems; reactions are grouped by the subsystem or pathway that their identifiers have in BiGG, VMH, KEGG or MetaCyc, so a group may be only a fragment of its pathway.

reaction | equation | compartment | EC | gene rule | PMID
2 amino 4 hydroxy 6 D erythro 1 2 3 trihydroxypropyl 7 8 dihydropteridine glycolaldehyde lyase | Dihydroneopterin <-> Glycolaldehyde + 6-hydroxymethyl dihydropterin | c0sr | 4.1.2.25 | fig|6666666.1104745.peg.1171 or fig|6666666.1104745.peg.1994 | -
ATP 2 amino 4 hydroxy 6 hydroxymethyl 7 8 dihydropteridine 6 pyrophosphotransferase | ATP + 6-hydroxymethyl dihydropterin <-> AMP + H+ + 2-Amino-4-hydroxy-6-hydroxymethyl-7-8-dihydropteridinediphosphate | c0sr | 2.7.6.3 | fig|6666666.1104745.peg.1995 | -
2 amino 4 hydroxy 6 hydroxymethyl 7 8 dihydropteridine diphosphate 4 aminobenzoate 2 amino 4 hydroxydihydropteridine 6 methenyltransferase | ABEE + 2-Amino-4-hydroxy-6-hydroxymethyl-7-8-dihydropteridinediphosphate -> PPi + H+ + Dihydropteroate | c0sr | 2.5.1.15 | fig|6666666.1104745.peg.1993 or fig|6666666.1104745.peg.2921 | -
2 amino 4 hydroxy 6 hydroxymethyl 7 8 dihydropteridine 4 aminobenzoate 2 amino 4 hydroxydihydropteridine 6 methenyltransferase | ABEE + 6-hydroxymethyl dihydropterin <-> H2O + Dihydropteroate | c0sr | 2.5.1.15 | fig|6666666.1104745.peg.1993 or fig|6666666.1104745.peg.2921 | -
7,8-dihydropteroate:L-glutamate ligase (ADP-forming) | ATP + L-Glutamate + Dihydropteroate -> ADP + Phosphate + H+ + Dihydrofolate | c0sr | 6.3.2.12, 6.3.2.17 | (fig|6666666.1104745.peg.903) and (fig|6666666.1104745.peg.903) | -
chorismate:L-glutamine aminotransferase | L-Glutamine + Chorismate <-> ADC + L-Glutamate | c0sr | 2.6.1.85 | fig|6666666.1104745.peg.2462 | -
Tetrahydrofolate:L-glutamate gamma-ligase (ADP-forming) | ATP + L-Glutamate + Tetrahydrofolate -> THF-L-glutamate + ADP + Phosphate + H+ | c0sr | 6.3.2.17 | (fig|6666666.1104745.peg.903) and (fig|6666666.1104745.peg.903) | -
GTP 8 9 hydrolase | H2O + GTP -> Formamidopyrimidine nucleoside triphosphate | c0sr | 3.5.4.16 | fig|6666666.1104745.peg.1992 or fig|6666666.1104745.peg.2428 | -
formamidopyrimidine nucleoside triphosphate amidohydrolase | Formamidopyrimidine nucleoside triphosphate + H2O <-> 2,5-Diaminopyrimidine nucleoside triphosphate + Formate + H+ | c0sr | 3.5.4.16 | fig|6666666.1104745.peg.1992 or fig|6666666.1104745.peg.2428 | -
2 5 Diaminopyrimidine nucleoside triphosphate mutase | 2,5-Diaminopyrimidine nucleoside triphosphate <-> 2,5-Diamino-6-(5'-triphosphoryl-3',4'-trihydroxy-2'-oxopentyl)- amino-4-oxopyrimidine | c0sr | 3.5.4.16 | fig|6666666.1104745.peg.1992 or fig|6666666.1104745.peg.2428 | -
2 Amino 4 hydroxy 6 erythro 1 2 3 trihydroxypropyl dihydropteridine triphosphate hydrolase | 2,5-Diamino-6-(5'-triphosphoryl-3',4'-trihydroxy-2'-oxopentyl)- amino-4-oxopyrimidine -> 7,8-Dihydroneopterin 3'-triphosphate + H2O | c0sr | 3.5.4.16 | fig|6666666.1104745.peg.1992 or fig|6666666.1104745.peg.2428 | -
GTP 8 9 hydrolase | H2O + GTP -> Formamidopyrimidine nucleoside triphosphate | c0ra | 3.5.4.16 | fig|6666666.1104744.peg.228 | -
formamidopyrimidine nucleoside triphosphate amidohydrolase | Formamidopyrimidine nucleoside triphosphate + H2O <-> 2,5-Diaminopyrimidine nucleoside triphosphate + Formate + H+ | c0ra | 3.5.4.16 | fig|6666666.1104744.peg.228 | -
2 5 Diaminopyrimidine nucleoside triphosphate mutase | 2,5-Diaminopyrimidine nucleoside triphosphate <-> 2,5-Diamino-6-(5'-triphosphoryl-3',4'-trihydroxy-2'-oxopentyl)- amino-4-oxopyrimidine | c0ra | 3.5.4.16 | fig|6666666.1104744.peg.228 | -
2 Amino 4 hydroxy 6 erythro 1 2 3 trihydroxypropyl dihydropteridine triphosphate hydrolase | 2,5-Diamino-6-(5'-triphosphoryl-3',4'-trihydroxy-2'-oxopentyl)- amino-4-oxopyrimidine -> 7,8-Dihydroneopterin 3'-triphosphate + H2O | c0ra | 3.5.4.16 | fig|6666666.1104744.peg.228 | -
2 Amino 4 hydroxy 6 erythro 1 2 3 trihydroxypropyl dihydropteridine triphosphate phosphohydrolase alkaline optimum | 3 H2O + 7,8-Dihydroneopterin 3'-triphosphate -> Dihydroneopterin + 3 Phosphate + 3 H+ | c0ra | 3.1.3.1 | fig|6666666.1104744.peg.968 or fig|6666666.1104744.peg.2082 | -
2-amino-4-hydroxy-6-(D-erythro-1,2,3-trihydroxypropyl)-7,8-dihydropteridine glycolaldehyde-lyase | Dihydroneopterin <-> 6-hydroxymethyl dihydropterin | c0ra | 4.1.2.25 | - | -
ATP 2 amino 4 hydroxy 6 hydroxymethyl 7 8 dihydropteridine 6 pyrophosphotransferase | 6-hydroxymethyl dihydropterin + ATP <-> AMP + H+ + 2-Amino-4-hydroxy-6-hydroxymethyl-7-8-dihydropteridinediphosphate | c0ra | 2.7.6.3 | fig|6666666.1104744.peg.2084 | -
2 amino 4 hydroxy 6 hydroxymethyl 7 8 dihydropteridine diphosphate 4 aminobenzoate 2 amino 4 hydroxydihydropteridine 6 methenyltransferase | ABEE + 2-Amino-4-hydroxy-6-hydroxymethyl-7-8-dihydropteridinediphosphate -> PPi + H+ + Dihydropteroate | c0ra | 2.5.1.15 | fig|6666666.1104744.peg.2083 or fig|6666666.1104744.peg.405 | -
2 amino 4 hydroxy 6 hydroxymethyl 7 8 dihydropteridine 4 aminobenzoate 2 amino 4 hydroxydihydropteridine 6 methenyltransferase | ABEE + 6-hydroxymethyl dihydropterin <-> H2O + Dihydropteroate | c0ra | 2.5.1.15 | fig|6666666.1104744.peg.2083 or fig|6666666.1104744.peg.405 | -
7,8-dihydropteroate:L-glutamate ligase (ADP-forming) | ATP + L-Glutamate + Dihydropteroate -> ADP + Phosphate + H+ + Dihydrofolate | c0ra | 6.3.2.12, 6.3.2.17 | (fig|6666666.1104744.peg.2605 or fig|6666666.1104744.peg.1463) and (fig|6666666.1104744.peg.2605 or fig|6666666.1104744.peg.1463) | -
chorismate:L-glutamine aminotransferase | L-Glutamine + Chorismate <-> ADC + L-Glutamate | c0ra | 2.6.1.85 | - | -
Tetrahydrofolate:L-glutamate gamma-ligase (ADP-forming) | ATP + L-Glutamate + Tetrahydrofolate -> THF-L-glutamate + ADP + Phosphate + H+ | c0ra | 6.3.2.17 | (fig|6666666.1104744.peg.2605 or fig|6666666.1104744.peg.1463) and (fig|6666666.1104744.peg.1463 or fig|6666666.1104744.peg.2605) | -
4-amino-4-deoxychorismate pyruvate-lyase | ADC -> Pyruvate + H+ + ABEE | c0ra | 4.1.3.38 | - | -

Subsystem: Folate biosynthesis